Anaplerotic Reactions in Escherichia coli (genome 562.63090)
Subsystem of BiGGr 562_63090, a genome-scale metabolic model of Escherichia coli (genome 562.63090). It holds 7 reactions and 10 genes.
The model file names no subsystems; reactions are grouped by the subsystem or pathway that their identifiers have in BiGG, VMH, KEGG or MetaCyc, so a group may be only a fragment of its pathway.

1. Isocitrate lyase (ICL), EC 4.1.3.1
   isocitrate(3-) → glyoxylate + succinate(2-)  (cytosol)
   Genes: GHDALGHK_02969

2. malate synthase (MALS), EC 2.3.3.9
   acetyl-CoA(4-) + glyoxylate + H2O → coenzyme A(4-) + hydron + (S)-malate(2-)  (cytosol)
   Genes: GHDALGHK_02970 or GHDALGHK_04126

3. malic enzyme (NAD) (ME1), EC 1.1.1.38, 1.1.1.39
   (S)-malate(2-) + NAD(1-) → CO2 + NADH(2-) + pyruvate  (cytosol)
   Genes: GHDALGHK_01084

4. malic enzyme (NADP) (ME2), EC 1.1.1.40
   (S)-malate(2-) + NADP(3-) → CO2 + NADPH(4-) + pyruvate  (cytosol)
   Genes: GHDALGHK_00119

5. inorganic triphosphatase (PPA2), EC 3.6.1.25
   H2O + triphosphate(4-) → hydron + phosphate + diphosphate(3-)  (cytosol)
   Genes: GHDALGHK_00088 or GHDALGHK_04352 or GHDALGHK_04031

6. phosphoenolpyruvate carboxykinase (PPCK), EC 4.1.1.49
   ATP(4-) + oxaloacetate(2-) → ADP(3-) + CO2 + phosphonatoenolpyruvate  (cytosol)
   Genes: GHDALGHK_03708

7. phosphoenolpyruvate carboxylase (PPC), EC 4.1.1.31
   CO2 + H2O + phosphonatoenolpyruvate → hydron + oxaloacetate(2-) + phosphate  (cytosol)
   Genes: GHDALGHK_03034